Path2Models BMID000000141966: Betalain biosynthesis
Organism: Methanotorris igneus (strain DSM 5666 / JCM 11834 / Kol 5)
1 reaction and 1 gene.
The model assigns no subsystems; reactions are grouped by the KEGG pathway of their KEGG reaction, so a group may be only a fragment of its pathway. Arrows are two-way because the pipeline did not curate directions.

1. 3,4-Dihydroxy-L-phenylalanine carboxy-lyase, EC 4.1.1.25, 4.1.1.28
   H(+) + L-dopa zwitterion <=> CO(2) + dopamine  (intracellular)
   Genes: mfnA [Metig_1285]
   KEGG R02080